De Novo Triacylglycerol Biosynthesis TG(10:0/20:0/15:0) (SMP0026823, PW027698)

Organism: Homo sapiens
Category: Metabolite Pathway / Metabolic

Summary
A triglyceride (TG, triacylglycerol, TAG, or triacylglyceride) is an ester derived from glycerol and three fatty acids. Triglycerides are the main constituents of body fat in humans and other animals, as well as vegetable fat. They are also present in the blood to enable the bidirectional transference of adipose fat and blood glucose from the liver, and are a major component of human skin oils. (Wikipedia) De novo biosynthesis of triglycerides is also known as the phosphatidic acid pathway, and it is mainly associated with the liver and adipose tissue. All membrane-localized enzymes are coloured dark green in the image. First, dihydroxyacetone phosphate (or glycerone phosphate) from glycolysis is used by the cytosolic enzyme glycerol-3-phosphate dehydrogenase [NAD(+)] to synthesize sn-glycerol 3-phosphate. Second, the mitochondrial outer membrane enzyme glycerol-3-phosphate acyltransferase esterifies an acyl-group to the sn-1 position of sn-glycerol 3-phosphate to form 1-acyl-sn-glycerol 3-phosphate (lysophosphatidic acid or LPA). The next three steps are localized to the endoplasmic reticulum membrane. The enzyme 1-acyl-sn-glycerol-3-phosphate acyltransferase converts LPA into phosphatidic acid (1,2-diacyl-sn-glycerol 3-phosphate) by esterifying an acyl-group to the sn-2 position of the glycerol backbone. Next, magnesium-dependent phosphatidate phosphatase catalyzes the conversion of phosphatidic acid into diacylglycerol. Last, the enzyme diacylglycerol O-acyltransferase synthesizes triacylglycerol from diacylglycerol and a fatty acyl-CoA.

Proteins
Glycerol-3-phosphate acyltransferase 1, mitochondrial (GPAM, Q9HCL2); Glycerol-3-phosphate dehydrogenase [NAD(+)], cytoplasmic (GPD1, P21695); 1-acyl-sn-glycerol-3-phosphate acyltransferase alpha (AGPAT1, Q99943); Diacylglycerol O-acyltransferase 1 (DGAT1, O75907); Phosphatidate phosphatase LPIN1 (LPIN1, Q14693)

Metabolites
Coenzyme A; DG(10:0/20:0/0:0); Decanoyl-CoA; Dihydroxyacetone phosphate; Eicosanoyl-CoA; Glycerol 3-phosphate; Hydrogen Ion; LPA(10:0/0:0); NAD; NADH; PA(10:0/20:0); Pentadecanoyl-CoA; Phosphate; TG(10:0/20:0/15:0); Water

Steps
1. NADH + Dihydroxyacetone phosphate + Hydrogen Ion => NAD + Glycerol 3-phosphate; enzyme: Glycerol-3-phosphate dehydrogenase [NAD(+)], cytoplasmic (GPD1)
2. Decanoyl-CoA + Glycerol 3-phosphate => Coenzyme A + LPA(10:0/0:0); enzyme: Glycerol-3-phosphate acyltransferase 1, mitochondrial (GPAM)
3. Eicosanoyl-CoA + LPA(10:0/0:0) => Coenzyme A + PA(10:0/20:0); enzyme: 1-acyl-sn-glycerol-3-phosphate acyltransferase alpha (AGPAT1)
4. Water + PA(10:0/20:0) => DG(10:0/20:0/0:0) + Phosphate; enzyme: Phosphatidate phosphatase LPIN1 (LPIN1)
5. DG(10:0/20:0/0:0) + Pentadecanoyl-CoA => Coenzyme A + TG(10:0/20:0/15:0); enzyme: Diacylglycerol O-acyltransferase 1 (DGAT1)

Linked pathways
Glycolysis via Dihydroxyacetone phosphate

References
PMID 18238778, PMID 21873652, PMID 16214399, PMID 8944226, PMID 24549054, PMID 7772607, PMID 14702039, PMID 17974005